One subsystem of Actinoplanes_sp_OR16_lcp (mifne/co-cultivation-metabolic-atlas), a genome-scale metabolic model of Actinoplanes sp. OR16: 56 reactions and 19 genes.
The model file names no subsystems; reactions are grouped by the subsystem or pathway that their identifiers have in BiGG, VMH, KEGG or MetaCyc, so a group may be only a fragment of its pathway.

1. Acyl-CoA dehydrogenase (octadecanoyl-CoA)
   FAD + Stearoyl-CoA (n-C18:0CoA) <=> FADH2 + Trans-Octadec-2-enoyl-CoA  (cytosol)
   Genes: ACTI_07880 or ACTI_55700

2. 3-cis-2-trans-enoyl-CoA isomerase, EC 5.3.3.8
   Octadecenoyl-CoA (n-C18:1CoA) <=> Trans-Octadec-2-enoyl-CoA  (cytosol)
   Genes: ACTI_08660 or ACTI_11630 or ACTI_45900 or ACTI_49350 or ACTI_66260

3. 3-hydroxyacyl-CoA dehydratase (3-hydroxyoctadecanoyl-CoA), EC 4.2.1.134, 4.2.1.17
   (S)-3-Hydroxyoctadecanoyl-CoA <=> H2O + Trans-Octadec-2-enoyl-CoA  (cytosol)
   Genes: ACTI_08660 or ACTI_11630 or ACTI_45900 or ACTI_49350 or ACTI_66260

4. 3-cis-2-trans-enoyl-CoA isomerase, EC 5.3.3.8
   Tetradecenoyl-CoA (n-C14:1CoA) <=> Trans-Tetradec-2-enoyl-CoA  (cytosol)
   Genes: ACTI_08660 or ACTI_11630 or ACTI_45900 or ACTI_49350 or ACTI_66260

5. Acyl-CoA dehydrogenase (tetradecanoyl-CoA), EC 1.3.3.6, 1.3.8.7, 1.3.8.8, 1.3.8.9, 1.3.99.-, 1.3.99.3
   FAD + Tetradecanoyl-CoA (n-C14:0CoA) <=> FADH2 + Trans-Tetradec-2-enoyl-CoA  (cytosol)
   Genes: ACTI_07880 or ACTI_13930 or ACTI_55700

6. 3-hydroxyacyl-CoA dehydratase (3-hydroxytetradecanoyl-CoA), EC 4.2.1.17, 4.2.1.74
   (S)-3-Hydroxytetradecanoyl-CoA <=> H2O + Trans-Tetradec-2-enoyl-CoA  (cytosol)
   Genes: ACTI_08660 or ACTI_11630 or ACTI_45900 or ACTI_49350 or ACTI_66260

7. 3-cis-2-trans-enoyl-CoA isomerase, EC 5.3.3.8
   Hexadecenoyl-CoA (n-C16:1CoA) <=> Trans-Hexadec-2-enoyl-CoA  (cytosol)
   Genes: ACTI_08660 or ACTI_11630 or ACTI_45900 or ACTI_49350 or ACTI_66260

8. Acyl-CoA dehydrogenase (hexadecanoyl-CoA), EC 1.3.3.6, 1.3.8.7, 1.3.8.8, 1.3.8.9, 1.3.99.-, 1.3.99.3
   FAD + Palmitoyl-CoA (n-C16:0CoA) <=> FADH2 + Trans-Hexadec-2-enoyl-CoA  (cytosol)
   Genes: ACTI_07880 or ACTI_55700

9. 3-hydroxyacyl-CoA dehydratase (3-hydroxyhexadecanoyl-CoA), EC 4.2.1.17, 4.2.1.74
   (S)-3-Hydroxyhexadecanoyl-CoA <=> H2O + Trans-Hexadec-2-enoyl-CoA  (cytosol)
   Genes: ACTI_08660 or ACTI_11630 or ACTI_45900 or ACTI_49350 or ACTI_66260

10. 3-ketoacyl-CoA thiolase
   3-Oxododecanoyl-CoA + CoA => Acetyl-CoA + Decanoyl-CoA (n-C10:0CoA)  (cytosol)
   Genes: ACTI_08650

11. Acetyl-CoA C-acetyltransferase, EC 2.3.1.9
   2 Acetyl-CoA <=> Acetoacetyl-CoA + CoA  (cytosol)
   Genes: ACTI_00660 or ACTI_08650 or ACTI_11830 or ACTI_41560 or ACTI_64340 or ACTI_81600

12. 3-hydroxyacyl-CoA dehydrogenase (acetoacetyl-CoA), EC 1.1.1.35
   Acetoacetyl-CoA + H+ + NADH <=> (S)-3-Hydroxybutanoyl-CoA + NAD+  (cytosol)
   Genes: ACTI_08660 or ACTI_11990

13. 3-hydroxyacyl-CoA dehydratase (3-hydroxybutanoyl-CoA), EC 4.2.1.150, 4.2.1.17, 4.2.1.55
   (S)-3-Hydroxybutanoyl-CoA <=> Crotonoyl-CoA + H2O  (cytosol)
   Genes: ACTI_08660 or ACTI_11630 or ACTI_45900 or ACTI_49350 or ACTI_66260

14. Acyl-CoA dehydrogenase (butanoyl-CoA)
   Crotonoyl-CoA + FADH2 => Butanoyl-CoA + FAD  (cytosol)
   Genes: ACTI_55700

15. Acetyl-CoA C-acyltransferase (butanoyl-CoA) (r), EC 2.3.1.16, 2.3.1.9
   Acetyl-CoA + Butanoyl-CoA <=> 3-Oxohexanoyl-CoA + CoA  (cytosol)
   Genes: ACTI_08650

16. 3-ketoacyl-CoA thiolase
   3-Oxohexanoyl-CoA + CoA => Acetyl-CoA + Butanoyl-CoA  (cytosol)
   Genes: ACTI_08650

17. Acetyl-CoA C-acyltransferase (hexanoyl-CoA) (r), EC 2.3.1.9
   Acetyl-CoA + Hexanoyl-CoA (n-C6:0CoA) <=> 3-Oxooctanoyl-CoA + CoA  (cytosol)
   Genes: ACTI_08650

18. 3-ketoacyl-CoA thiolase
   3-Oxooctanoyl-CoA + CoA => Acetyl-CoA + Hexanoyl-CoA (n-C6:0CoA)  (cytosol)
   Genes: ACTI_08650

19. Acetyl-CoA C-acyltransferase (octanoyl-CoA) (r), EC 2.3.1.16, 2.3.1.9
   Acetyl-CoA + Octanoyl-CoA (n-C8:0CoA) <=> 3-Oxodecanoyl-CoA + CoA  (cytosol)
   Genes: ACTI_08650

20. 3-ketoacyl-CoA thiolase
   3-Oxodecanoyl-CoA + CoA => Acetyl-CoA + Octanoyl-CoA (n-C8:0CoA)  (cytosol)
   Genes: ACTI_08650

21. Acetyl-CoA C-acyltransferase (decanoyl-CoA) (r), EC 2.3.1.9
   Acetyl-CoA + Decanoyl-CoA (n-C10:0CoA) <=> 3-Oxododecanoyl-CoA + CoA  (cytosol)
   Genes: ACTI_08650

22. 3-hydroxyacyl-CoA dehydrogenase (3-oxododecanoyl-CoA), EC 1.1.1.211, 1.1.1.35
   3-Oxododecanoyl-CoA + H+ + NADH <=> (S)-3-Hydroxydodecanoyl-CoA + NAD+  (cytosol)
   Genes: ACTI_08660 or ACTI_11990

23. 3-hydroxyacyl-CoA dehydratase (3-hydroxydodecanoyl-CoA), EC 4.2.1.17, 4.2.1.74
   (S)-3-Hydroxydodecanoyl-CoA <=> Trans-Dodec-2-enoyl-CoA + H2O  (cytosol)
   Genes: ACTI_08660 or ACTI_11630 or ACTI_45900 or ACTI_49350 or ACTI_66260

24. Acyl-CoA dehydrogenase (dodecanoyl-CoA), EC 1.3.3.6, 1.3.8.7, 1.3.8.8, 1.3.99.-, 1.3.99.3
   Dodecanoyl-CoA (n-C12:0CoA) + FAD <=> Trans-Dodec-2-enoyl-CoA + FADH2  (cytosol)
   Genes: ACTI_07880 or ACTI_13930 or ACTI_55700

25. 3-hydroxyacyl-CoA dehydrogenase (3-oxododecanoyl-CoA), EC 1.1.1.211, 1.1.1.35
   (S)-3-Hydroxydodecanoyl-CoA + NAD+ => 3-Oxododecanoyl-CoA + H+ + NADH  (cytosol)
   Genes: ACTI_08660

26. Acetyl-CoA C-acyltransferase (dodecanoyl-CoA) (r), EC 2.3.1.16, 2.3.1.9
   Acetyl-CoA + Dodecanoyl-CoA (n-C12:0CoA) <=> 3-Oxotetradecanoyl-CoA + CoA  (cytosol)
   Genes: ACTI_08650

27. 3-ketoacyl-CoA thiolase
   3-Oxotetradecanoyl-CoA + CoA => Acetyl-CoA + Dodecanoyl-CoA (n-C12:0CoA)  (cytosol)
   Genes: ACTI_08650

28. Acetyl-CoA C-acyltransferase (tetradecanoyl-CoA) (r), EC 2.3.1.155, 2.3.1.16, 2.3.1.9
   Acetyl-CoA + Tetradecanoyl-CoA (n-C14:0CoA) <=> 3-Oxohexadecanoyl-CoA + CoA  (cytosol)
   Genes: ACTI_08650

29. 3-ketoacyl-CoA thiolase
   3-Oxohexadecanoyl-CoA + CoA => Acetyl-CoA + Tetradecanoyl-CoA (n-C14:0CoA)  (cytosol)
   Genes: ACTI_08650

30. Acetyl-CoA acyltransferase (hexadecanoyl-CoA), (r)
   3-Oxooctadecanoyl-CoA + CoA <=> Acetyl-CoA + Palmitoyl-CoA (n-C16:0CoA)  (cytosol)
   Genes: ACTI_08650

31. Acetyl-CoA carboxylase, EC 6.4.1.2
   Acetyl-CoA + ATP + Bicarbonate => ADP + H+ + Malonyl CoA + Phosphate  (cytosol)
   Genes: ACTI_21590 or (ACTI_14490 and ACTI_34080)

32. Acetyl-CoA:oxalate CoA-transferase
   Acetyl-CoA + Oxalate <=> Acetate + Oxalyl-CoA  (cytosol)
   Genes: ACTI_59500

33. Acetyl-CoA C-acyltransferase (3-oxovaleryl-CoA)
   Acetyl-CoA + Propanoyl-CoA <=> 3-Ocopentanoyl-CoA + CoA  (cytosol)

34. 3-hydroxyacyl-CoA dehydrogenase (3-hydroxyacyl-CoA dehydrogenase (3-oxovaleryl-CoA))
   3-Ocopentanoyl-CoA + H+ + NADH <=> 3-Hydroxypentoyl-CoA + NAD+  (cytosol)
   Genes: ACTI_08660 or ACTI_11990

35. 3-hydroxyacyl-CoA dehydratase (3-hydroxypentanoyl-CoA)
   3-Hydroxypentoyl-CoA <=> H2O + Pent-2-enoyl-CoA  (cytosol)
   Genes: ACTI_08660 or ACTI_11630 or ACTI_45900 or ACTI_49350 or ACTI_66260

36. 3-hydroxyacyl-CoA dehydrogenase (3-oxohexadecanoyl-CoA), EC 1.1.1.211, 1.1.1.35
   3-Oxohexadecanoyl-CoA + H+ + NADH <=> (S)-3-Hydroxyhexadecanoyl-CoA + NAD+  (cytosol)
   Genes: ACTI_08660 or ACTI_11990

37. 3-hydroxyacyl-CoA dehydrogenase (3-oxohexadecanoyl-CoA), EC 1.1.1.211, 1.1.1.35
   (S)-3-Hydroxyhexadecanoyl-CoA + NAD+ => 3-Oxohexadecanoyl-CoA + H+ + NADH  (cytosol)
   Genes: ACTI_08660

38. 3-hydroxyacyl-CoA dehydrogenase (3-oxotetradecanoyl-CoA), EC 1.1.1.211, 1.1.1.35
   3-Oxotetradecanoyl-CoA + H+ + NADH <=> (S)-3-Hydroxytetradecanoyl-CoA + NAD+  (cytosol)
   Genes: ACTI_08660 or ACTI_11990

39. 3-hydroxyacyl-CoA dehydrogenase (3-oxotetradecanoyl-CoA), EC 1.1.1.211, 1.1.1.35
   (S)-3-Hydroxytetradecanoyl-CoA + NAD+ => 3-Oxotetradecanoyl-CoA + H+ + NADH  (cytosol)
   Genes: ACTI_08660

40. Acyl-CoA dehydrogenase (octanoyl-CoA), EC 1.3.3.6, 1.3.8.7, 1.3.8.8, 1.3.99.-, 1.3.99.3
   FAD + Octanoyl-CoA (n-C8:0CoA) <=> FADH2 + Trans-Oct-2-enoyl-CoA  (cytosol)
   Genes: ACTI_07880 or ACTI_55700

41. 3-hydroxyacyl-CoA dehydratase (3-hydroxyoctanoyl-CoA), EC 4.2.1.17, 4.2.1.74
   (S)-3-Hydroxyoctanoyl-CoA <=> H2O + Trans-Oct-2-enoyl-CoA  (cytosol)
   Genes: ACTI_08660 or ACTI_11630 or ACTI_45900 or ACTI_49350 or ACTI_66260

42. 3-hydroxyacyl-CoA dehydrogenase (3-oxodecanoyl-CoA), EC 1.1.1.211, 1.1.1.35
   3-Oxodecanoyl-CoA + H+ + NADH <=> (S)-3-Hydroxydecanoyl-CoA + NAD+  (cytosol)
   Genes: ACTI_08660 or ACTI_11990

43. 3-hydroxyacyl-CoA dehydratase (3-hydroxydecanoyl-CoA), EC 4.2.1.17, 4.2.1.74
   (S)-3-Hydroxydecanoyl-CoA <=> Trans-Dec-2-enoyl-CoA + H2O  (cytosol)
   Genes: ACTI_08660 or ACTI_11630 or ACTI_45900 or ACTI_49350 or ACTI_66260

44. Acyl-CoA dehydrogenase (decanoyl-CoA), EC 1.3.99.3
   Decanoyl-CoA (n-C10:0CoA) + FAD <=> Trans-Dec-2-enoyl-CoA + FADH2  (cytosol)
   Genes: ACTI_07880 or ACTI_13930 or ACTI_55700

45. 3-hydroxyacyl-CoA dehydrogenase (3-oxodecanoyl-CoA), EC 1.1.1.211, 1.1.1.35
   (S)-3-Hydroxydecanoyl-CoA + NAD+ => 3-Oxodecanoyl-CoA + H+ + NADH  (cytosol)
   Genes: ACTI_08660

46. Acyl-CoA dehydrogenase (hexanoyl-CoA), EC 1.3.99.3
   FAD + Hexanoyl-CoA (n-C6:0CoA) <=> FADH2 + Trans-Hex-2-enoyl-CoA  (cytosol)
   Genes: ACTI_07880 or ACTI_55700

47. 3-hydroxyacyl-CoA dehydratase (3-hydroxyhexanoyl-CoA), EC 4.2.1.17, 4.2.1.74
   (S)-3-Hydroxyhexanoyl-CoA <=> H2O + Trans-Hex-2-enoyl-CoA  (cytosol)
   Genes: ACTI_08660 or ACTI_11630 or ACTI_45900 or ACTI_49350 or ACTI_66260

48. 3-hydroxyacyl-CoA dehydrogenase (3-oxooctanoyl-CoA), EC 1.1.1.211, 1.1.1.35
   3-Oxooctanoyl-CoA + H+ + NADH <=> (S)-3-Hydroxyoctanoyl-CoA + NAD+  (cytosol)
   Genes: ACTI_08660 or ACTI_11990

49. 3-hydroxyacyl-CoA dehydrogenase (3-oxooctanoyl-CoA), EC 1.1.1.211, 1.1.1.35
   (S)-3-Hydroxyoctanoyl-CoA + NAD+ => 3-Oxooctanoyl-CoA + H+ + NADH  (cytosol)
   Genes: ACTI_08660

50. Acyl-CoA dehydrogenase (butanoyl-CoA), EC 1.3.3.6, 1.3.8.1, 1.3.8.7, 1.3.99.-, 1.3.99.3
   Butanoyl-CoA + FAD => Crotonoyl-CoA + FADH2  (cytosol)
   Genes: ACTI_07880 or ACTI_55700

51. 3-hydroxyacyl-CoA dehydrogenase (3-oxohexanoyl-CoA), EC 1.1.1.211, 1.1.1.35
   3-Oxohexanoyl-CoA + H+ + NADH <=> (S)-3-Hydroxyhexanoyl-CoA + NAD+  (cytosol)
   Genes: ACTI_08660 or ACTI_11990

52. 3-hydroxyacyl-CoA dehydrogenase (3-oxohexanoyl-CoA), EC 1.1.1.211, 1.1.1.35
   (S)-3-Hydroxyhexanoyl-CoA + NAD+ => 3-Oxohexanoyl-CoA + H+ + NADH  (cytosol)
   Genes: ACTI_08660

53. 3-hydroxyacyl-CoA dehydrogenase (acetoacetyl-CoA), EC 1.1.1.35
   (S)-3-Hydroxybutanoyl-CoA + NAD+ => Acetoacetyl-CoA + H+ + NADH  (cytosol)
   Genes: ACTI_08660 or ACTI_11990

54. 3-ketoacyl-CoA thiolase, EC 2.3.1.9
   Acetoacetyl-CoA + CoA => 2 Acetyl-CoA  (cytosol)
   Genes: ACTI_08650

55. 3-hydroxyacyl-CoA dehydrogenase (3-oxooctadecanoyl-CoA), peroxisomal, EC 1.1.1.35
   3-Oxooctadecanoyl-CoA + H+ + NADH <=> (S)-3-Hydroxyoctadecanoyl-CoA + NAD+  (cytosol)
   Genes: ACTI_08660 or ACTI_11990

56. 3-hydroxyacyl-CoA dehydrogenase (3-oxooctadecanoyl-CoA), EC 1.1.1.35
   (S)-3-Hydroxyoctadecanoyl-CoA + NAD+ => 3-Oxooctadecanoyl-CoA + H+ + NADH  (cytosol)
   Genes: ACTI_08660 or ACTI_11630

Subsystem: Membrane Lipid Metabolism